One subsystem of AGORA2 Bacteroides thetaiotaomicron CL09T03C10, a genome-scale metabolic model of Bacteroides thetaiotaomicron CL09T03C10, version 2.01: 16 reactions and 18 genes.

1. aconitase (half-reaction A, Citrate hydro-lyase), EC 4.2.1.3
   Citrate ⇌ cis-Aconitate + Water  (cytosol)
   Genes: unknown gene and HMPREF1057_RS02015

2. aconitase (half-reaction B, Isocitrate hydro-lyase), EC 4.2.1.3
   cis-Aconitate + Water ⇌ Isocitrate  (cytosol)
   Genes: unknown gene and HMPREF1057_RS02015

3. Isocitrate Dehydrogenase (NADP), EC 1.1.1.42
   Isocitrate + Nicotinamide adenine dinucleotide phosphate → 2-Oxoglutarate + Carbon dioxide + Nicotinamide adenine dinucleotide phosphate - reduced  (cytosol)
   Genes: 997888.3.2813_7.peg

4. 2-oxoglutarate synthase (rev), EC 1.2.7.3
   Carbon dioxide + Reduced ferredoxin + Succinyl-CoA ⇌ 2-Oxoglutarate + Coenzyme A + Oxidized ferredoxin + proton  (cytosol)
   Genes: 997888.3.1753_14.peg or 997888.3.1754_15.peg or 997888.3.611_14.peg or 997888.3.613_15.peg or 997888.3.614_17.peg

5. Oxaloacetate synthase, reversible, EC 2.3.3.1, 2.3.3.3, 4.1.3.7
   Citrate + Coenzyme A + proton ⇌ Acetyl-CoA + Water + Oxaloacetate  (cytosol)
   Genes: 997888.3.2812.peg

6. Malate Dehydrogenase, EC 1.1.1.299, 1.1.1.37
   L-malate + Nicotinamide adenine dinucleotide ⇌ proton + Nicotinamide adenine dinucleotide - reduced + Oxaloacetate  (cytosol)
   Genes: 997888.3.3152_38.peg or 997888.3.4052_38.peg

7. phosphoenolpyruvate carboxykinase, EC 4.1.1.49
   ATP + Oxaloacetate ⇌ ADP + Carbon dioxide + Phosphoenolpyruvate  (cytosol)
   Genes: HMPREF1057_RS11400

8. succinate dehyrdogenase, EC 1.3.99.1
   Flavin adenine dinucleotide reduced + Ubiquinone-8 ⇌ Flavin adenine dinucleotide oxidized + Ubiquinol-8  (cytosol)
   Genes: HMPREF1057_RS10490 and HMPREF1057_RS10485

9. fumarate reductase, EC 1.3.99.1
   Fumarate + Menaquinol 8 → Menaquinone 8 + Succinate  (cytosol)
   Genes: 997888.3.1915_22.peg or 997888.3.1916_23.peg

10. succinate dehydrogenase (irreversible) (menaquinone8)
   Menaquinone 8 + Succinate → Fumarate + Menaquinol 8  (cytosol)
   Genes: 997888.3.1914_32.peg

11. fumarate reductase, EC 1.3.99.1
   2-Demethylmenaquinol 8 + Fumarate → 2-Demethylmenaquinone 8 + Succinate  (cytosol)
   Genes: 997888.3.1915_22.peg or 997888.3.1916_23.peg

12. succinate dehydrogenase, EC 1.3.5.2
   Flavin adenine dinucleotide oxidized + Succinate ⇌ Flavin adenine dinucleotide reduced + Fumarate  (cytosol)

13. fumarate reductase, EC 1.3.99.1
   Fumarate + Ubiquinol-8 → Ubiquinone-8 + Succinate  (cytosol)

14. succinate dehydrogenase (irreversible), EC 1.3.5.2
   Ubiquinone-8 + Succinate → Fumarate + Ubiquinol-8  (cytosol)
   Genes: 997888.3.1914_32.peg

15. Fumarase, EC 4.2.1.2
   Fumarate + Water ⇌ L-malate  (cytosol)
   Genes: 997888.3.2999_34.peg or 997888.3.3434_36.peg

16. succinyl-CoA synthetase (ADP-forming), EC 6.2.1.5
   ATP + Coenzyme A + Succinate ⇌ ADP + hydrogenphosphate + Succinyl-CoA  (cytosol)

Genes: HMPREF1057_RS02015, 997888.3.1915_22.peg, 997888.3.1916_23.peg, 997888.3.2999_34.peg, 997888.3.3434_36.peg, 997888.3.2813_7.peg, 997888.3.3152_38.peg, 997888.3.4052_38.peg, 997888.3.2812.peg, 997888.3.1753_14.peg, 997888.3.1754_15.peg, 997888.3.611_14.peg, 997888.3.613_15.peg, 997888.3.614_17.peg, HMPREF1057_RS11400, HMPREF1057_RS10490, HMPREF1057_RS10485, 997888.3.1914_32.peg

Subsystem: Citric acid cycle